One subsystem of reduced_model_S41 (LewisLabUCSD/iCHO3K), a genome-scale metabolic model of an organism or community that the file does not name: 1378 reactions and 131 genes (part 4 of 7).

reaction | equation | compartment | EC | gene rule | PMID
mitochondrial acyl-CoA thioesterase (C18:13) | h2o + linoleic coenzyme a -> CoA + H+ + Linoleic Acid | mitochondrion | - | Acot7 or Acot11 or Acot13 or Them4 or Them5 | -
Long-Chain-Fatty-Acid- Coenzyme A Ligase | CoA + atp c10h12n5o13p3 + Linoleic Acid <-> amp c10h12n5o7p + diphosphate + linoleic coenzyme a | mitochondrion | - | Acsl4 or Acsl3 or Acsl1 or Acsl5 or Acsl6 | -
Beta oxidation of fatty acid | h2o + CoA + NAD+ + FAD + linoleic coenzyme a -> acetyl-coa + H+ + NADH + FADH2 + cis,cis-palmito-7,10-dienoyl coenzyme a | mitochondrion | - | (Acadl or Acadvl) and Hadha and Hadhb | -
Fatty Acid Beta Oxidation (C18:2->C16:2), Mitochondrial | h2o + CoA + NAD+ + FAD + linoleic coenzyme a -> acetyl-coa + H+ + NADH + FADH2 + 7,10-hexadecadienoyl coenzyme a | mitochondrion | - | (Acadl or Acadvl) and Hadha and Hadhb | -
Fatty Acid Beta Oxidation (C16:2->C14:2), Mitochondrial | h2o + CoA + NAD+ + FAD + 7,10-hexadecadienoyl coenzyme a -> acetyl-coa + H+ + NADH + FADH2 + cis,cis-myristo-5,8-dienoyl coenzyme a | mitochondrion | - | Acadvl and Hadha and Hadhb | -
acyl-CoA dehydrogenase (n-6,C18:2) | FAD + linoleic coenzyme a -> FADH2 + trans,cis,cis-2,9,12-octadecatrienoyl coenzyme a | mitochondrion | - | Acadl or Acadvl or Acad9 | -
carnitine O-palmitoyltransferase | l-carnitine + (9Z,12Z,15Z-Octadecatrienoyl) coenzyme A <-> CoA + alpha-linolenyl carnitine | cytosol | - | Cpt1c or Cpt1b or Cpt1a | -
transport into the mitochondria (carnitine) | alpha-linolenyl carnitine [cytosol] -> alpha-linolenyl carnitine [mitochondrion] | several | - | Slc25a20 | -
carnitine transferase | CoA + alpha-linolenyl carnitine -> l-carnitine + (9Z,12Z,15Z-Octadecatrienoyl) coenzyme A | mitochondrion | - | Cpt2 | -
3-hydroxyacyl-CoA dehydratase (n-3,C18:3) | h2o + (9Z,12Z,15Z-Octadecatrienoyl) coenzyme A <-> (S)-3-hyroxy-(9Z,12Z,15Z)-octadecatrienoyl-CoA | mitochondrion | - | Hadha | -
3-hydroxyacyl-CoA dehydrogenase (n-3,C18:3) | NAD+ + (S)-3-hyroxy-(9Z,12Z,15Z)-octadecatrienoyl-CoA -> H+ + NADH + 3-oxo-(9Z,12Z,15Z)-octadecatrienoyl-CoA | mitochondrion | - | Hadha | -
acetyl-CoA C-acyltransferase (n-3,C18:3) | CoA + 3-oxo-(9Z,12Z,15Z)-octadecatrienoyl-CoA -> acetyl-coa + (7Z,10Z,13Z)-hexadecatrienoyl-CoA | mitochondrion | - | Acaa2 or Hadhb | -
acyl-CoA dehydrogenase (n-3,C16:3) | FAD + (7Z,10Z,13Z)-hexadecatrienoyl-CoA -> FADH2 + 2,7,10,13-hexadecatetraenoyl coenzyme a | mitochondrion | - | Acadl or Acadvl or Acad9 | -
3-hydroxyacyl-CoA dehydratase (n-3,C16:3) | h2o + 2,7,10,13-hexadecatetraenoyl coenzyme a <-> (S)-3-hydroxy-(7Z,10Z,13Z)-hexadecatrienoyl-CoA | mitochondrion | - | Hadha | -
3-hydroxyacyl-CoA dehydrogenase (n-3,C16:3) | NAD+ + (S)-3-hydroxy-(7Z,10Z,13Z)-hexadecatrienoyl-CoA -> H+ + NADH + 3-oxo-(7Z,10Z,13Z)-hexadecatrienoyl-CoA | mitochondrion | - | Hadha | -
acetyl-CoA C-acyltransferase (n-3,C16:3) | CoA + 3-oxo-(7Z,10Z,13Z)-hexadecatrienoyl-CoA -> acetyl-coa + cis,cis,cis-5,8,11-tetradecatrienoyl-coa | mitochondrion | - | Acaa2 or Hadhb | -
acyl-CoA dehydrogenase (n-3,C14:3) | FAD + cis,cis,cis-5,8,11-tetradecatrienoyl-coa -> FADH2 + (2Z,5Z,8Z,11Z)-tetradecatetraenoyl-CoA | mitochondrion | - | Acadm or Acadl | -
3-hydroxyacyl-CoA dehydratase (n-3,C14:3) | h2o + (2Z,5Z,8Z,11Z)-tetradecatetraenoyl-CoA <-> (S)-3-hydroxy-(5Z,8Z,11Z)-tetradecatrienoyl-CoA | mitochondrion | - | Hadha | -
3-hydroxyacyl-CoA dehydrogenase (n-3,C14:3) | NAD+ + (S)-3-hydroxy-(5Z,8Z,11Z)-tetradecatrienoyl-CoA -> H+ + NADH + 3-oxo-(5Z,8Z,11Z)-tetradecatrienoyl-CoA | mitochondrion | - | Hadha | -
acetyl-CoA C-acyltransferase (n-3,C14:3) | CoA + 3-oxo-(5Z,8Z,11Z)-tetradecatrienoyl-CoA -> acetyl-coa + cis,cis,cis-3,6,9-dodecatrienoyl-coa | mitochondrion | - | Acaa2 or Hadhb | -
Dodecenoyl-CoA isomerase (n-3,C12:3) | (2e,6z,9z)-dodecatrienoyl-coa <-> cis,cis,cis-3,6,9-dodecatrienoyl-coa | mitochondrion | - | Eci2 or Eci1 | -
Hydrolysis of 7, 10, 13-Hexadecatrienoylcoa to 7, 10, 13-Hexadecatrienoic Acid | h2o + (7Z,10Z,13Z)-hexadecatrienoyl-CoA -> CoA + H+ + (z,z,z)-7,10,13-hexadecatrienoic acid | mitochondrion | - | Acot7 or LOC100761464 or Acot13 | -
Enoyl Coenzyme A Hydratase | 8 h2o + 8 CoA + 8 NAD+ + 5 FAD + (9Z,12Z,15Z-Octadecatrienoyl) coenzyme A -> 9 acetyl-coa + 8 H+ + 8 NADH + 5 FADH2 | mitochondrion | - | Hsd17b10 or Acadvl or Acadl or Acadm or Echs1 or Hadhb or Acaa2 or Acad9 | -
carnitine O-palmitoyltransferase | l-carnitine + gamma-linolenoyl-coa <-> CoA + gamma-linolenyl carnitine | cytosol | - | Cpt1c or Cpt1b or Cpt1a | -
transport into the mitochondria (carnitine) | gamma-linolenyl carnitine [cytosol] -> gamma-linolenyl carnitine [mitochondrion] | several | - | Slc25a20 | -
carnitine transferase | CoA + gamma-linolenyl carnitine -> l-carnitine + gamma-linolenoyl-coa | mitochondrion | - | Cpt2 | -
carnitine O-palmitoyltransferase | l-carnitine + nervonyl coenzyme a <-> CoA + nervonyl carnitine; cis-15-tetracosenoyl carnitin 24:1 cis, | cytosol | - | Cpt1c or Cpt1b or Cpt1a | -
transport into the mitochondria (carnitine) | nervonyl carnitine; cis-15-tetracosenoyl carnitin 24:1 cis, [cytosol] -> nervonyl carnitine; cis-15-tetracosenoyl carnitin 24:1 cis, [mitochondrion] | several | - | Slc25a20 | -
carnitine transferase | CoA + nervonyl carnitine; cis-15-tetracosenoyl carnitin 24:1 cis, -> l-carnitine + nervonyl coa; (z)-tetracos-15-enoyl coa | mitochondrion | - | Cpt2 | -
transport of 11-octadecenoyl carnitine into the mitochondrial matrix | l-carnitine + cis-vaccenoyl CoA <-> CoA + 11-octadecenoyl carnitine | cytosol | - | Cpt1a or Cpt1b or Cpt1c | -
transport of 11-octadecenoyl carnitine into the mitochondrial matrix | 11-octadecenoyl carnitine [cytosol] <-> 11-octadecenoyl carnitine [mitochondrion] | several | - | Slc25a20 | -
transport of 11-octadecenoyl carnitine into the mitochondrial matrix | CoA + 11-octadecenoyl carnitine -> l-carnitine + cis-vaccenoyl CoA | mitochondrion | - | Cpt2 | -
carnitine fatty-acyl transferase | l-carnitine + pentadecanoyl coenzyme a <-> CoA + pendtadenoyl carnitine | cytosol | - | Cpt1a or Cpt1b or Cpt1c | -
pentadecanoate transport into the mitochondria | pendtadenoyl carnitine [cytosol] -> pendtadenoyl carnitine [mitochondrion] | several | - | Slc25a20 | -
pentadecanoate transport into the mitochondria | CoA + pendtadenoyl carnitine -> l-carnitine + pentadecanoyl coenzyme a | mitochondrion | - | Cpt2 | -
Malonylcoa->Malonylcarnitine | H+ + l-carnitine + malonyl coa c24h33n7o19p3s <-> CoA + Malonylcarnitine | cytosol | - | Cpt1b or Cpt1a or Cpt1c or Cpt2 | -
carnitine fatty-acyl transferase | l-carnitine + rtotal2coa c <-> CoA + rtotal2crn | cytosol | - | Cpt1c or Cpt1b or Cpt1a | -
R group transport into the mitochondria | rtotal2crn [cytosol] -> rtotal2crn [mitochondrion] | several | - | Slc25a20 | -
R group transport into the mitochondria | CoA + rtotal2crn -> l-carnitine + rtotal2coa | mitochondrion | - | Cpt2 | -
carnitine fatty-acyl transferase | l-carnitine + rtotal3coa c <-> CoA + rtotal3crn c | cytosol | - | Cpt1c or Cpt1b or Cpt1a | -
R group transport into the mitochondria | rtotal3crn c [cytosol] -> rtotal3crn c [mitochondrion] | several | - | Slc25a20 | -
R group transport into the mitochondria | CoA + rtotal3crn c -> l-carnitine + rtotal3coa c | mitochondrion | - | Cpt2 | -
carnitine fatty-acyl transferase | rtotalcoa c + l-carnitine <-> CoA + rtotalcrn | cytosol | - | Cpt1c or Cpt1b or Cpt1a | -
R group transport into the mitochondria | rtotalcrn [cytosol] -> rtotalcrn [mitochondrion] | several | - | Slc25a20 | -
R group transport into the mitochondria | CoA + rtotalcrn -> l-carnitine + rtotalcoa | mitochondrion | - | Cpt2 | -
carnitine O-palmitoyltransferase | l-carnitine + stearidonyl coenzyme a <-> CoA + stearidonyl carnitine | cytosol | - | Cpt1c or Cpt1b or Cpt1a | -
transport into the mitochondria (carnitine) | stearidonyl carnitine [cytosol] -> stearidonyl carnitine [mitochondrion] | several | - | Slc25a20 | -
carnitine transferase | CoA + stearidonyl carnitine -> l-carnitine + stearidonyl coenzyme a | mitochondrion | - | Cpt2 | -
carnitine O-palmitoyltransferase | l-carnitine + tetracosapentaenoyl coenzyme a, n-3 <-> CoA + tetracosapentaenoyl carnitine 3 | cytosol | - | Cpt1c or Cpt1b or Cpt1a | -
transport into the mitochondria (carnitine) | tetracosapentaenoyl carnitine 3 [cytosol] -> tetracosapentaenoyl carnitine 3 [mitochondrion] | several | - | Slc25a20 | -
carnitine transferase | CoA + tetracosapentaenoyl carnitine 3 -> l-carnitine + tetracosapentaenoyl coenzyme a, n-3 | mitochondrion | - | Cpt2 | -
carnitine O-palmitoyltransferase | l-carnitine + tetracosapentaenoyl coenzyme a, n-6 <-> CoA + tetracosapentaenoyl carnitine 6 | cytosol | - | Cpt1c or Cpt1b or Cpt1a | -
transport into the mitochondria (carnitine) | tetracosapentaenoyl carnitine 6 [cytosol] -> tetracosapentaenoyl carnitine 6 [mitochondrion] | several | - | Slc25a20 | -
carnitine transferase | CoA + tetracosapentaenoyl carnitine 6 -> l-carnitine + tetracosapentaenoyl coenzyme a, n-6 | mitochondrion | - | Cpt2 | -
acyl-CoA dehydrogenase (n-6,C24:5) | FAD + tetracosapentaenoyl coenzyme a, n-6 -> FADH2 + (6Z,9Z,12Z,15Z)-tetracosahexaenoyl-CoA | mitochondrion | - | Acadvl | -
3-hydroxyacyl-CoA dehydratase (n-6,C24:5) | h2o + (6Z,9Z,12Z,15Z)-tetracosahexaenoyl-CoA <-> (S)-3-hydroxy-(6Z,9Z,12Z,15Z,18Z)-tetracosapentaenoyl-CoA | mitochondrion | - | Hadha | -
3-hydroxyacyl-CoA dehydrogenase (n-6,C24:5) | NAD+ + (S)-3-hydroxy-(6Z,9Z,12Z,15Z,18Z)-tetracosapentaenoyl-CoA -> H+ + NADH + (6Z,9Z,12Z,15Z,18Z)-3-oxotetracosapentaenoyl-CoA(4-) | mitochondrion | - | Hadha | -
acetyl-CoA C-acyltransferase (n-6,C24:5) | CoA + (6Z,9Z,12Z,15Z,18Z)-3-oxotetracosapentaenoyl-CoA(4-) -> acetyl-coa + docosa-4,7,10,13,16-pentaenoyl coenzyme a | mitochondrion | - | Acaa2 or Hadhb | -
carnitine O-palmitoyltransferase | l-carnitine + tetracosatetraenoyl coenzyme a <-> CoA + tetracosatetraenoyl carnitine | cytosol | - | Cpt1c or Cpt1b or Cpt1a | -
transport into the mitochondria (carnitine) | tetracosatetraenoyl carnitine [cytosol] -> tetracosatetraenoyl carnitine [mitochondrion] | several | - | Slc25a20 | -
carnitine transferase | CoA + tetracosatetraenoyl carnitine -> l-carnitine + tetracosatetraenoyl coenzyme a | mitochondrion | - | Cpt2 | -
acyl-CoA dehydrogenase (n-6,C24:4) | FAD + tetracosatetraenoyl coenzyme a -> FADH2 + 2-trans-9,12,15,18-all-cis-tetracosapentaenoyl-coa | mitochondrion | - | Acadvl | -
3-hydroxyacyl-CoA dehydratase (n-6,C24:4) | h2o + 2-trans-9,12,15,18-all-cis-tetracosapentaenoyl-coa <-> 3(s)-hydroxy-tetracosa-12,15,18,21-all-cis-tetraenoyl-coa | mitochondrion | - | Hadha | -
3-hydroxyacyl-CoA dehydrogenase (n-6,C24:4) | NAD+ + 3(s)-hydroxy-tetracosa-12,15,18,21-all-cis-tetraenoyl-coa -> H+ + NADH + 3-oxo-tetracosa-9,12,15,18-all-cis-tetraenoyl-coa | mitochondrion | - | Hadha | -
acetyl-CoA C-acyltransferase (n-6,C24:4) | CoA + 3-oxo-tetracosa-9,12,15,18-all-cis-tetraenoyl-coa -> acetyl-coa + adrenyl coenzyme a | mitochondrion | - | Acaa2 or Hadhb | -
carnitine O-palmitoyltransferase | l-carnitine + timnodonyl coenzyme a <-> CoA + O-timnodonyl-L-carnitine | cytosol | - | Cpt1b or Cpt1a or Cpt1c or Cpt2 | -
transport into the mitochondria (carnitine) | O-timnodonyl-L-carnitine [cytosol] -> O-timnodonyl-L-carnitine [mitochondrion] | several | - | Slc25a20 | -
carnitine transferase | CoA + O-timnodonyl-L-carnitine -> l-carnitine + timnodonyl coenzyme a | mitochondrion | - | Cpt2 | -
acyl-CoA thioesterase (C18:32) | h2o + (9Z,12Z,15Z-Octadecatrienoyl) coenzyme A -> H+ + CoA + alpha-linolenic acid, c18:3, n-3 | cytosol | - | Acot7 or Acot11 or Acot13 or LOC100773433 | -
fatty-acid--CoA ligase | atp c10h12n5o13p3 + CoA + alpha-linolenic acid, c18:3, n-3 -> amp c10h12n5o7p + diphosphate + (9Z,12Z,15Z-Octadecatrienoyl) coenzyme A | cytosol | 6.2.1.3 | Acsl1 or Acsl3 or Acsbg1 or Acsl4 or Acsl6 or LOC100772169 or Acsbg2 or Acsl5 or LOC100773414 or Slc27a3 | -
HMR 2472 | H+ + o2 + NADPH + (9Z,12Z,15Z-Octadecatrienoyl) coenzyme A -> 2 h2o + NADP+ + stearidonyl coenzyme a | cytosol | - | Fads2 or Fads1 or Fads3 | -
fatty-acid--CoA ligase | atp c10h12n5o13p3 + CoA + stearidonic acid c18:4, n-3 <-> amp c10h12n5o7p + diphosphate + stearidonyl coenzyme a | cytosol | - | Acsl1 or Acsl3 or Acsbg1 or Acsl4 or Acsl6 or LOC100772169 or Acsbg2 or Acsl5 or LOC100773414 or Slc27a3 | -
acyl-CoA thioesterase (C18:4) | h2o + stearidonyl coenzyme a -> H+ + CoA + stearidonic acid c18:4, n-3 | cytosol | - | Acot7 or Acot11 or Acot13 or LOC100773433 | -
Long-Chain-Fatty-Acid---Coa Ligase | atp c10h12n5o13p3 + 8 H+ + CoA + stearidonic acid c18:4, n-3 -> amp c10h12n5o7p + diphosphate + stearoyl-coa (n-c18:0coa) | cytosol | - | Slc27a1 or Slc27a4 or Acsl4 or Acsl3 or Acsbg2 or Slc27a2 or Acsl1 or Acsl6 or Acsl5 or Acsbg1 or Slc27a3 | -
Stearoyl Coenzyme A 9-Desaturase | H+ + o2 + NADPH + stearoyl-coa (n-c18:0coa) -> 2 h2o + NADP+ + (7Z)-octadecenoyl-CoA | cytosol | - | LOC100750890 or Scd5 | -
Palmitoyl Coenzyme A Hydrolase | h2o + (7Z)-octadecenoyl-CoA -> H+ + CoA + 7z-octadecenoic acid | cytosol | - | LOC100753222 or LOC100753824 or Acot7 or Baat or LOC100756541 or Them5 or Them4 or LOC100772859 or LOC100773433 or LOC118238884 | -
Long-Chain-Fatty-Acid Coenzyme A Ligase | atp c10h12n5o13p3 + CoA + 7z-octadecenoic acid <-> amp c10h12n5o7p + diphosphate + 13z-octadecenoyl coenzyme a | cytosol | - | Acsl4 or Acsbg1 or Acsl3 or Acsbg2 or Slc27a2 or Acsl1 or Acsl6 or Acsl5 | -
Long-Chain-Fatty-Acid Coenzyme A Ligase | atp c10h12n5o13p3 + CoA + 13z-octadecenoic acid <-> amp c10h12n5o7p + diphosphate + 13z-octadecenoyl coenzyme a | cytosol | - | Acsl4 or Acsbg1 or Acsl3 or Acsbg2 or Slc27a2 or Acsl1 or Acsl6 or Acsl5 | -
Palmitoyl Coenzyme A Hydrolase | h2o + 13z-octadecenoyl coenzyme a -> H+ + CoA + 13z-octadecenoic acid | cytosol | - | LOC100753222 or LOC100753824 or Acot7 or Baat or LOC100756541 or Them5 or Them4 or LOC100772859 or LOC100773433 or LOC118238884 | -
Very-Long-Chain 3-Oxoacyl Coenzyme A Synthase | H+ + malonyl coa c24h33n7o19p3s + (7Z)-octadecenoyl-CoA -> co2 + CoA + (9Z)-3-oxoicosenoyl-CoA(4-) | cytosol | - | Elovl5 or Elovl1 or Elovl4 or Elovl3 or Elovl7 or LOC100763438 or Elovl2 | -
Very-Long-Chain 3-Oxoacyl Coenzyme A Reductase | H+ + NADPH + (9Z)-3-oxoicosenoyl-CoA(4-) -> NADP+ + 3(s)-hydroxy-9-cis-eicosenoyl coenzyme a | cytosol | - | Hsd17b12 | -
Very-Long-Chain (3R)-3-Hydroxyacyl Coenzyme A Dehydratase | 3(s)-hydroxy-9-cis-eicosenoyl coenzyme a -> h2o + trans,cis-2,9-eicosadienoyl coenzyme a | cytosol | - | Hacd3 or Higd2a or Hacd1 or Hacd4 or Hacd2 | -
Very-Long-Chain Enoyl Coenzyme A Reductase | H+ + NADPH + trans,cis-2,9-eicosadienoyl coenzyme a -> NADP+ + 9z-eicosenoyl coenzyme a | cytosol | - | Tecr or Tecrl | -
Long-Chain-Fatty-Acid Coenzyme A Ligase | atp c10h12n5o13p3 + CoA + 9z-eicosenoic acid <-> amp c10h12n5o7p + diphosphate + 9z-eicosenoyl coenzyme a | cytosol | - | Acsl4 or Acsbg1 or Acsl3 or Acsbg2 or Slc27a2 or Acsl1 or Acsl6 or Acsl5 | -
Palmitoyl Coenzyme A Hydrolase | h2o + 9z-eicosenoyl coenzyme a -> H+ + CoA + 9z-eicosenoic acid | cytosol | - | LOC100753222 or LOC100753824 or Acot7 or Baat or LOC100756541 or Them5 or Them4 or LOC100772859 or LOC100773433 or LOC118238884 | -
Very-Long-Chain 3-Oxoacyl Coenzyme A Synthase | H+ + malonyl coa c24h33n7o19p3s + 9z-eicosenoyl coenzyme a -> co2 + CoA + 3-oxo-11cis-docosenoyl coenzyme a | cytosol | - | Elovl5 or Elovl1 or Elovl4 or Elovl3 or Elovl7 or LOC100763438 or Elovl2 | -
Very-Long-Chain 3-Oxoacyl Coenzyme A Reductase | H+ + NADPH + 3-oxo-11cis-docosenoyl coenzyme a -> NADP+ + 3(s)-hydroxy-11cis-docosenoyl coenzyme a | cytosol | - | Hsd17b12 | -
Very-Long-Chain (3R)-3-Hydroxyacyl Coenzyme A Dehydratase | 3(s)-hydroxy-11cis-docosenoyl coenzyme a -> h2o + trans,cis-2,11-docosadienoyl coenzyme a | cytosol | - | Hacd3 or Higd2a or Hacd1 or Hacd4 or Hacd2 | -
Very-Long-Chain Enoyl Coenzyme A Reductase | H+ + NADPH + trans,cis-2,11-docosadienoyl coenzyme a -> NADP+ + 11z-docosenoyl coenzyme a | cytosol | - | Tecr or Tecrl | -
Long-Chain-Fatty-Acid Coenzyme A Ligase | atp c10h12n5o13p3 + CoA + 11z-docosenoic acid <-> amp c10h12n5o7p + diphosphate + 11z-docosenoyl coenzyme a | cytosol | - | Acsl4 or Acsbg1 or Acsl3 or Acsbg2 or Slc27a2 or Acsl1 or Acsl6 or Acsl5 | -
Palmitoyl Coenzyme A Hydrolase | h2o + 11z-docosenoyl coenzyme a -> H+ + CoA + 11z-docosenoic acid | cytosol | - | LOC100753222 or LOC100753824 or Acot7 or Baat or LOC100756541 or Them5 or Them4 or LOC100772859 or LOC100773433 or LOC118238884 | -
acyl-CoA thioesterase (C18:0) | h2o + stearoyl-coa (n-c18:0coa) -> H+ + CoA + octadecanoate (n-c18:0) | cytosol | - | Acot7 or Acot11 or Acot13 or LOC100773433 | -
C180 fatty acid activation | atp c10h12n5o13p3 + CoA + octadecanoate (n-c18:0) -> amp c10h12n5o7p + diphosphate + stearoyl-coa (n-c18:0coa) | cytosol | - | Acsl1 or Acsl3 or Acsbg1 or Acsl4 or Acsl6 or LOC100772169 or Acsbg2 or Acsl5 or LOC100773414 or Slc27a3 | -
RE0565 | H+ + stearoyl-coa (n-c18:0coa) + malonyl coa c24h33n7o19p3s -> co2 + CoA + 3-oxoicosanoyl-coa(4-) | cytosol | 2.3.1.199 | Elovl4 or LOC100763438 or Elovl5 or Elovl2 | -
RE0566 | H+ + NADPH + 3-oxoicosanoyl-coa(4-) <-> NADP+ + 3-hydroxyeicosanoyl-coa (4-) | cytosol | - | - | -
RE0567 | 3-hydroxyeicosanoyl-coa (4-) <-> h2o + trans-2-icosenoyl-CoA(4-) | cytosol | - | - | -
RE0568 | H+ + NADPH + trans-2-icosenoyl-CoA(4-) <-> NADP+ + arachidyl coenzyme a | cytosol | - | Rpl14 | -
RE0569 | H+ + arachidyl coenzyme a + malonyl coa c24h33n7o19p3s -> co2 + CoA + 3-oxodocosanoyl-coa(4-) | cytosol | - | Elovl4 or LOC100763438 or Elovl5 or Elovl2 | -
RE0570 | H+ + NADPH + 3-oxodocosanoyl-coa(4-) <-> NADP+ + 3-hydroxydocosanoyl-coa (4-) | cytosol | 1.1.1.330 | - | -
RE0571 | 3-hydroxydocosanoyl-coa (4-) <-> h2o + (2e)-docosenoyl coenzyme a | cytosol | 4.2.1.134 | - | -
Very-Long-Chain Enoyl Coenzyme A Reductase | H+ + NADPH + (2e)-docosenoyl coenzyme a -> NADP+ + docosanoyl coenzyme a | cytosol | - | Tecr or Tecrl | -
Very-Long-Chain 3-Oxoacyl Coenzyme A Synthase | H+ + malonyl coa c24h33n7o19p3s + docosanoyl coenzyme a -> co2 + CoA + 3-oxotetracosanoyl-coa | cytosol | - | Elovl5 or Elovl1 or Elovl4 or Elovl3 or Elovl7 or LOC100763438 or Elovl2 | -
RE0574 | H+ + NADPH + 3-oxotetracosanoyl-coa <-> NADP+ + 3-hydroxytetracosanoyl-coa | cytosol | 1.1.1.330 | - | -
RE0575 | 3-hydroxytetracosanoyl-coa <-> h2o + (2e)-tetracosenoyl-coa | cytosol | - | - | -
RE0576 | H+ + NADPH + (2e)-tetracosenoyl-coa <-> NADP+ + Lignoceroyl coenzyme A | cytosol | - | - | -
Very-Long-Chain 3-Oxoacyl Coenzyme A Synthase | H+ + Lignoceroyl coenzyme A + malonyl coa c24h33n7o19p3s -> co2 + CoA + 3-oxohexacosyl coenzyme a | cytosol | - | Elovl5 or Elovl1 or Elovl4 or Elovl3 or Elovl7 or LOC100763438 or Elovl2 | -
Very-Long-Chain 3-Oxoacyl Coenzyme A Reductase | H+ + NADPH + 3-oxohexacosyl coenzyme a -> NADP+ + 3-hydroxyhexacosanoyl coenzyme a | cytosol | - | Hsd17b12 | -
Very-Long-Chain (3R)-3-Hydroxyacyl Coenzyme A Dehydratase | 3-hydroxyhexacosanoyl coenzyme a -> h2o + (2e)-hexacosenoyl coenzyme a | cytosol | - | Hacd3 or Higd2a or Hacd1 or Hacd4 or Hacd2 | -
Very-Long-Chain Enoyl Coenzyme A Reductase | H+ + NADPH + (2e)-hexacosenoyl coenzyme a -> NADP+ + hexacosanoyl coa n c260coa c47h82n7o17p3s | cytosol | - | Tecr or Tecrl | -
fatty-acid--CoA ligase (n-C26:0) | atp c10h12n5o13p3 + CoA + Hexacosanoic acid <-> amp c10h12n5o7p + diphosphate + hexacosanoyl coa n c260coa c47h82n7o17p3s | cytosol | - | Slc27a5 | -
Palmitoyl Coenzyme A Hydrolase | h2o + hexacosanoyl coa n c260coa c47h82n7o17p3s -> H+ + CoA + Hexacosanoic acid | cytosol | - | LOC100753222 or LOC100753824 or Acot7 or Baat or LOC100756541 or Them5 or Them4 or LOC100772859 or LOC100773433 or LOC118238884 | -
acyl-CoA thioesterase (C24:0) | h2o + Lignoceroyl coenzyme A -> H+ + CoA + lignoceric acid | cytosol | - | Acot7 or Acot11 or Acot13 or LOC100773433 or Acot6 | -
fatty-acid--CoA ligase | atp c10h12n5o13p3 + CoA + lignoceric acid -> amp c10h12n5o7p + diphosphate + Lignoceroyl coenzyme A | cytosol | - | Acsf3 or Slc27a1 or Acsbg2 or LOC100773414 or Slc27a2 or Slc27a3 or Slc27a4 or Slc27a5 or Slc27a6 | -
acyl-CoA thioesterase (C22:0) | h2o + docosanoyl coenzyme a -> H+ + CoA + behenate, docosanoate | cytosol | - | Acot7 or Acot11 or Acot13 or LOC100773433 or Acot6 | -
acyl-CoA thioesterase (C20:0) | h2o + arachidyl coenzyme a -> H+ + CoA + arachidic acid | cytosol | - | Acot7 or Acot13 or LOC100773433 | -
fatty-acid--CoA ligase | atp c10h12n5o13p3 + CoA + arachidic acid -> amp c10h12n5o7p + diphosphate + arachidyl coenzyme a | cytosol | - | Acsl1 or Acsl3 or Acsl4 or Acsl5 or Acsl6 or Acsbg2 or LOC100773414 | -
RE3110 | H+ + stearidonyl coenzyme a + malonyl coa c24h33n7o19p3s -> co2 + CoA + 3-oxo-eicosa-8,11,14,17-all-cis-tetraenoyl-coa | cytosol | - | Elovl4 or LOC100763438 or Elovl5 or Elovl2 | -
RE3112 | H+ + NADPH + 3-oxo-eicosa-8,11,14,17-all-cis-tetraenoyl-coa <-> NADP+ + 3(s)-hydroxy-all-cis-8,11,14,17-eicosatetraenoyl-coa | cytosol | - | - | -
RE3113 | 3(s)-hydroxy-all-cis-8,11,14,17-eicosatetraenoyl-coa <-> h2o + eicosa-2e,8z,11z,14z,17z-pentaenoyl-coa | cytosol | - | - | -
RE3106 | H+ + NADPH + eicosa-2e,8z,11z,14z,17z-pentaenoyl-coa <-> NADP+ + eicosatetranoyl coenzyme a | cytosol | - | - | -
Palmitoyl Coenzyme A Hydrolase | h2o + eicosatetranoyl coenzyme a -> H+ + CoA + eicosatetranoic acid | cytosol | - | LOC100753222 or LOC100753824 or Acot7 or Baat or LOC100756541 or Them5 or Them4 or LOC100772859 or LOC100773433 or LOC118238884 | -
fatty-acid--CoA ligase | atp c10h12n5o13p3 + CoA + eicosatetranoic acid -> amp c10h12n5o7p + diphosphate + eicosatetranoyl coenzyme a | cytosol | - | Acsl1 or Acsl3 or Acsl4 or Acsl5 or Acsl6 or Acsbg1 or Slc27a6 | -
HMR 2484 | H+ + o2 + NADPH + eicosatetranoyl coenzyme a -> 2 h2o + NADP+ + timnodonyl coenzyme a | cytosol | - | Fads2 or Fads1 or Fads3 | -
Palmitoyl Coenzyme A Hydrolase | h2o + timnodonyl coenzyme a -> H+ + CoA + 5,8,11,14,17-eicosapentenoic acid | cytosol | - | LOC100753222 or LOC100753824 or Acot7 or Baat or LOC100756541 or Them5 or Them4 or LOC100772859 or LOC100773433 or LOC118238884 | -
fatty-acid--CoA ligase | atp c10h12n5o13p3 + CoA + 5,8,11,14,17-eicosapentenoic acid -> amp c10h12n5o7p + diphosphate + timnodonyl coenzyme a | cytosol | - | Acsl1 or Acsl3 or Acsl4 or Acsl5 or Acsl6 or Acsbg1 or Slc27a6 | -
RE3120 | H+ + timnodonyl coenzyme a + malonyl coa c24h33n7o19p3s -> co2 + CoA + 3-oxo-docosa-7,10,13,16,19-all-cis-pentaenoyl-coa | cytosol | - | Elovl4 or LOC100763438 or Elovl5 or Elovl2 | -
RE3121 | H+ + NADPH + 3-oxo-docosa-7,10,13,16,19-all-cis-pentaenoyl-coa <-> NADP+ + 3(s)-hydroxy-docosa-7,10,13,16,19-all-cis-pentaenoyl-coa | cytosol | - | - | -
RE3122 | 3(s)-hydroxy-docosa-7,10,13,16,19-all-cis-pentaenoyl-coa <-> h2o + 2-trans-7,10,13,16,19-all-cis-docosahexaenoyl-coa | cytosol | - | - | -
RE3119 | H+ + NADPH + 2-trans-7,10,13,16,19-all-cis-docosahexaenoyl-coa <-> NADP+ + clupanodonyl coa | cytosol | - | - | -
Palmitoyl Coenzyme A Hydrolase | h2o + clupanodonyl coa -> H+ + CoA + clupanodonic acid | cytosol | - | LOC100753222 or LOC100753824 or Acot7 or Baat or LOC100756541 or Them5 or Them4 or LOC100772859 or LOC100773433 or LOC118238884 | -
fatty-acid--CoA ligase | atp c10h12n5o13p3 + CoA + clupanodonic acid -> amp c10h12n5o7p + diphosphate + clupanodonyl coa | cytosol | - | Acsl1 or Acsl3 or Slc27a2 or Slc27a2 or Acsl4 or Acsl6 or LOC100772169 or Acsbg2 or Acsl5 or LOC100773414 | -
Prostaglandin-Endoperoxide Synthase | H+ + 2 o2 + NADPH + 5,8,11,14,17-eicosapentenoic acid -> h2o + NADP+ + pgh3 | cytosol | - | Ptgs2 or Ptgs1 or Tbcb | -
RE3170 | H+ + eicosatetranoyl coenzyme a + malonyl coa c24h33n7o19p3s -> co2 + CoA + 3-oxo-docosa-10,13,16,19-all-cis-tetraenoyl-coa | cytosol | - | Elovl4 or LOC100763438 or Elovl5 or Elovl2 | -
RE3171 | H+ + NADPH + 3-oxo-docosa-10,13,16,19-all-cis-tetraenoyl-coa <-> NADP+ + 3(s)-hydroxy-docosa-10,13,16,19-all-cis-tetraenoyl-coa | cytosol | - | - | -
RE3172 | 3(s)-hydroxy-docosa-10,13,16,19-all-cis-tetraenoyl-coa <-> h2o + trans,cis,cis,cis,cis-2,10,13,16,19-docosapentaenoyl-coa | cytosol | - | - | -
RE3169 | H+ + NADPH + trans,cis,cis,cis,cis-2,10,13,16,19-docosapentaenoyl-coa <-> NADP+ + all-cis-10,13,16,19-docosatetraenoyl-coa | cytosol | - | - | -
Long-Chain-Fatty-Acid Coenzyme A Ligase | atp c10h12n5o13p3 + CoA + 10z,13z,16z,19z-docosatetraenoic acid <-> amp c10h12n5o7p + diphosphate + all-cis-10,13,16,19-docosatetraenoyl-coa | cytosol | - | Acsl4 or Acsbg1 or Acsl3 or Acsbg2 or Slc27a2 or Acsl1 or Acsl6 or Acsl5 | -
Palmitoyl Coenzyme A Hydrolase | h2o + all-cis-10,13,16,19-docosatetraenoyl-coa -> H+ + CoA + 10z,13z,16z,19z-docosatetraenoic acid | cytosol | - | LOC100753222 or LOC100753824 or Acot7 or Baat or LOC100756541 or Them5 or Them4 or LOC100772859 or LOC100773433 or LOC118238884 | -
RE3174 | H+ + malonyl coa c24h33n7o19p3s + all-cis-10,13,16,19-docosatetraenoyl-coa -> co2 + CoA + 3-oxo-tetracosa-12,15,18,21-all-cis-tetraenoyl-coa | cytosol | - | Elovl4 or LOC100763438 or Elovl5 or Elovl2 | -
Very-Long-Chain 3-Oxoacyl Coenzyme A Synthase | H+ + (9Z,12Z,15Z-Octadecatrienoyl) coenzyme A + malonyl coa c24h33n7o19p3s -> co2 + CoA + 3-oxoeicosa-cis,cis,cis-11,14,17-trienoyl coenzyme a | cytosol | - | Elovl5 or Elovl1 or Elovl4 or Elovl3 or Elovl7 or LOC100763438 or Elovl2 | -
Very-Long-Chain 3-Oxoacyl Coenzyme A Reductase | H+ + NADPH + 3-oxoeicosa-cis,cis,cis-11,14,17-trienoyl coenzyme a -> NADP+ + (3s)-hydroxy-eicosa-cis,cis,cis-11,14,17-trienoyl coenzyme a | cytosol | - | Hsd17b12 | -
Very-Long-Chain (3R)-3-Hydroxyacyl Coenzyme A Dehydratase | (3s)-hydroxy-eicosa-cis,cis,cis-11,14,17-trienoyl coenzyme a -> h2o + trans,cis,cis,cis-2,11,14,17-eicosatetraenoyl coenzyme a | cytosol | - | Hacd3 or Higd2a or Hacd1 or Hacd4 or Hacd2 | -
Very-Long-Chain Enoyl Coenzyme A Reductase | H+ + NADPH + trans,cis,cis,cis-2,11,14,17-eicosatetraenoyl coenzyme a -> NADP+ + 11z,14z,17z-eicosatrienoyl coenzyme a | cytosol | - | Tecr or Tecrl | -
Long-Chain-Fatty-Acid Coenzyme A Ligase | atp c10h12n5o13p3 + CoA + 11z,14z,17z-eicosatrienoic acid <-> amp c10h12n5o7p + diphosphate + 11z,14z,17z-eicosatrienoyl coenzyme a | cytosol | - | Acsl4 or Acsbg1 or Acsl3 or Acsbg2 or Slc27a2 or Acsl1 or Acsl6 or Acsl5 | -
Palmitoyl Coenzyme A Hydrolase | h2o + 11z,14z,17z-eicosatrienoyl coenzyme a -> H+ + CoA + 11z,14z,17z-eicosatrienoic acid | cytosol | - | LOC100753222 or LOC100753824 or Acot7 or Baat or LOC100756541 or Them5 or Them4 or LOC100772859 or LOC100773433 or LOC118238884 | -
Very-Long-Chain 3-Oxoacyl Coenzyme A Synthase | H+ + malonyl coa c24h33n7o19p3s + 11z,14z,17z-eicosatrienoyl coenzyme a -> co2 + CoA + 3-oxo-docosa-13,16,19-all-cis-trienoyl coenzyme a | cytosol | - | Elovl5 or Elovl1 or Elovl4 or Elovl3 or Elovl7 or LOC100763438 or Elovl2 | -
Very-Long-Chain 3-Oxoacyl Coenzyme A Reductase | H+ + NADPH + 3-oxo-docosa-13,16,19-all-cis-trienoyl coenzyme a -> NADP+ + 3(s)-hydroxy-docosa-13,16,19-all-cis-trienoyl coenzyme a | cytosol | - | Hsd17b12 | -
Very-Long-Chain (3R)-3-Hydroxyacyl Coenzyme A Dehydratase | 3(s)-hydroxy-docosa-13,16,19-all-cis-trienoyl coenzyme a -> h2o + trans,cis,cis,cis-2,13,16,19-docosatetraenoyl coenzyme a | cytosol | - | Hacd3 or Higd2a or Hacd1 or Hacd4 or Hacd2 | -
Very-Long-Chain Enoyl Coenzyme A Reductase | H+ + NADPH + trans,cis,cis,cis-2,13,16,19-docosatetraenoyl coenzyme a -> NADP+ + 13z,16z,19z-docosatrienoyl coenzyme a | cytosol | - | Tecr or Tecrl | -
Long-Chain-Fatty-Acid Coenzyme A Ligase | atp c10h12n5o13p3 + CoA + 13z,16z,19z-docosatrienoic acid <-> amp c10h12n5o7p + diphosphate + 13z,16z,19z-docosatrienoyl coenzyme a | cytosol | - | Acsl4 or Acsbg1 or Acsl3 or Acsbg2 or Slc27a2 or Acsl1 or Acsl6 or Acsl5 | -
Palmitoyl Coenzyme A Hydrolase | h2o + 13z,16z,19z-docosatrienoyl coenzyme a -> H+ + CoA + 13z,16z,19z-docosatrienoic acid | cytosol | - | LOC100753222 or LOC100753824 or Acot7 or Baat or LOC100756541 or Them5 or Them4 or LOC100772859 or LOC100773433 or LOC118238884 | -
acyl-coenzyme A thioesterase (n-C18:1CoA) | h2o + cis-vaccenoyl CoA -> H+ + CoA + vaccenic acid | cytosol | - | Acot7 or Acot11 or Acot13 or Acot12 or Them4 | -
fatty-acid--CoA ligase (n-C18:12) | atp c10h12n5o13p3 + CoA + vaccenic acid -> amp c10h12n5o7p + diphosphate + cis-vaccenoyl CoA | cytosol | - | Acsl1 or Acsl3 or Acsbg1 or Acsl4 or Acsl6 or LOC100772169 or Acsbg2 or Acsl5 or LOC100773414 or Slc27a3 | -
Very-Long-Chain 3-Oxoacyl Coenzyme A Synthase | H+ + cis-vaccenoyl CoA + malonyl coa c24h33n7o19p3s -> co2 + CoA + (13Z)-3-oxoicosenoyl-CoA(4-) | cytosol | - | Elovl5 or Elovl1 or Elovl4 or Elovl3 or Elovl7 or LOC100763438 or Elovl2 | -
Very-Long-Chain 3-Oxoacyl Coenzyme A Reductase | H+ + NADPH + (13Z)-3-oxoicosenoyl-CoA(4-) -> NADP+ + 3(s)-hydroxy-13-cis-eicosenoyl coenzyme a | cytosol | - | Hsd17b12 | -
Very-Long-Chain (3R)-3-Hydroxyacyl Coenzyme A Dehydratase | 3(s)-hydroxy-13-cis-eicosenoyl coenzyme a -> h2o + trans,cis-2,13-eicosadienoyl coenzyme a | cytosol | - | Hacd3 or Higd2a or Hacd1 or Hacd4 or Hacd2 | -
Very-Long-Chain Enoyl Coenzyme A Reductase | H+ + NADPH + trans,cis-2,13-eicosadienoyl coenzyme a -> NADP+ + 13z-eicosenoyl coenzyme a | cytosol | - | Tecr or Tecrl | -
Long-Chain-Fatty-Acid Coenzyme A Ligase | atp c10h12n5o13p3 + CoA + 13z-eicosenoic acid <-> amp c10h12n5o7p + diphosphate + 13z-eicosenoyl coenzyme a | cytosol | - | Acsl4 or Acsbg1 or Acsl3 or Acsbg2 or Slc27a2 or Acsl1 or Acsl6 or Acsl5 | -
Palmitoyl Coenzyme A Hydrolase | h2o + 13z-eicosenoyl coenzyme a -> H+ + CoA + 13z-eicosenoic acid | cytosol | - | LOC100753222 or LOC100753824 or Acot7 or Baat or LOC100756541 or Them5 or Them4 or LOC100772859 or LOC100773433 or LOC118238884 | -
Desaturation of Myristic Acid to 9-Tetradecenoic Acid | H+ + NADH + o2 + tetradecanoyl-coa (n-c14:0coa) -> 2 h2o + NAD+ + tetradecenoyl coenzyme a (n-c14:1) | cytosol | - | Fads2 | -
Hydrolysis of Fatty Acyl Coenzyme A (14:1) | h2o + tetradecenoyl coenzyme a (n-c14:1) -> H+ + CoA + 9e-tetradecenoic acid (n-c14:1) | cytosol | - | LOC100761464 | -
Long-Chain-Fatty-Acid Coenzyme A Ligase | atp c10h12n5o13p3 + CoA + 9e-tetradecenoic acid (n-c14:1) <-> amp c10h12n5o7p + diphosphate + 9e-tetradecenoyl coenzyme a | cytosol | - | Acsl4 or Acsbg1 or Acsl3 or Acsbg2 or Slc27a2 or Acsl1 or Acsl6 or Acsl5 | -
Palmitoyl Coenzyme A Hydrolase | h2o + 9e-tetradecenoyl coenzyme a -> H+ + CoA + 9e-tetradecenoic acid (n-c14:1) | cytosol | - | LOC100753222 or LOC100753824 or Acot7 or Baat or LOC100756541 or Them5 or Them4 or LOC100772859 or LOC100773433 or LOC118238884 | -
Fatty-Acyl Coenzyme A Synthase (N-C16:0CoA) | 3 H+ + 2 NADPH + malonyl coa c24h33n7o19p3s + tetradecanoyl-coa (n-c14:0coa) -> h2o + co2 + 2 NADP+ + CoA + palmitoyl-coa (n-c16:0coa) | cytosol | 2.3.1.86 | Fasn or ((Fasn and LOC100763438) and Elovl5 and Elovl2) | -
acyl-CoA thioesterase (C16:0) | h2o + palmitoyl-coa (n-c16:0coa) -> H+ + CoA + hexadecanoate (n-c16:0) | cytosol | - | Acot7 or Acot11 or Acot13 or Acot12 or Them4 | -
C160 fatty acid activation | atp c10h12n5o13p3 + CoA + hexadecanoate (n-c16:0) -> amp c10h12n5o7p + diphosphate + palmitoyl-coa (n-c16:0coa) | cytosol | - | Acsl1 or Acsl3 or Acsbg1 or Acsl4 or Acsl6 or LOC100772169 or Acsbg2 or Acsl5 or LOC100773414 or Slc27a3 | -
Fatty-Acyl Coenzyme A Synthase (N-C18:0CoA) | 3 H+ + 2 NADPH + palmitoyl-coa (n-c16:0coa) + malonyl coa c24h33n7o19p3s -> h2o + co2 + 2 NADP+ + CoA + stearoyl-coa (n-c18:0coa) | cytosol | 2.3.1.86 | Fasn or ((Fasn and LOC100763438) and Elovl5 and Elovl2) | -
GapFill-R07758 | H+ + palmitoyl-coa (n-c16:0coa) + malonyl coa c24h33n7o19p3s <-> co2 + CoA + 3-oxooctadecanoyl-coa(4-) | cytosol | - | LOC100763438 or Elovl1 or Elovl7 | -
Very-Long-Chain 3-Oxoacyl Coenzyme A Synthase | H+ + palmitoyl-coa (n-c16:0coa) + malonyl coa c24h33n7o19p3s -> co2 + CoA + 3-oxooctadecanoyl-coa(4-) | cytosol | - | Elovl5 or Elovl1 or Elovl4 or Elovl3 or Elovl7 or LOC100763438 or Elovl2 | -
BiGGRxn48 | H+ + o2 + NADPH + palmitoyl-coa (n-c16:0coa) <-> 2 h2o + NADP+ + hexadec-2-enoyl-CoA | cytosol | - | LOC100751184 or Scd5 | -
fatty-acid--CoA ligase (hexadecenoate) | atp c10h12n5o13p3 + CoA + hexadecenoate (n-c16:1) <-> amp c10h12n5o7p + diphosphate + hexadec-2-enoyl-CoA | cytosol | - | Acsl1 or Acsl3 or Acsbg1 or Acsl4 or Acsl6 or LOC100772169 or Acsbg2 or Acsl5 or LOC100773414 or Slc27a3 | -
acyl-CoA thioesterase (C16:1) | h2o + hexadec-2-enoyl-CoA -> H+ + CoA + hexadecenoate (n-c16:1) | cytosol | - | Acot7 or Acot11 or Acot13 or LOC100773433 | -
EC:6.2.1.3 | atp c10h12n5o13p3 + CoA + hexadecenoate (n-c16:1) -> amp c10h12n5o7p + diphosphate + trans-hexadec-2-enoyl-coa | cytosol | - | Acsl4 or Acsl3 or Acsbg2 or Slc27a2 or Acsl1 or Acsl6 or Acsl5 | -
RE3241 | H+ + hexadec-2-enoyl-CoA + malonyl coa c24h33n7o19p3s -> co2 + CoA + 3-oxo-(9Z)-octadecenoyl-CoA | cytosol | - | Elovl4 or LOC100763438 or Elovl5 or Elovl2 | -
RE3242 | H+ + NADPH + 3-oxo-(9Z)-octadecenoyl-CoA <-> NADP+ + (S)-3-hyroxy-(9Z)-octadecenoyl-CoA | cytosol | - | - | -
RE3243 | (S)-3-hyroxy-(9Z)-octadecenoyl-CoA <-> h2o + (2E,9Z)-octadecadienoyl-CoA(4-) | cytosol | - | - | -
RE3244 | H+ + NADPH + (2E,9Z)-octadecadienoyl-CoA(4-) <-> NADP+ + octadecenoyl-coa (n-c18:1coa) | cytosol | - | - | -
HMR 2359 | H+ + o2 + NADPH + octadecenoyl-coa (n-c18:1coa) -> 2 h2o + NADP+ + 6Z,9Z-octadecadienoyl-CoA | cytosol | - | Fads2 or Fads1 or Fads3 | -
acyl-CoA thioesterase (C18:22) | h2o + 6Z,9Z-octadecadienoyl-CoA -> H+ + CoA + linoelaidic acid (all trans c18:2) | cytosol | - | Acot7 or Acot11 or Acot13 or LOC100773433 | -
fatty-acid--CoA ligase | atp c10h12n5o13p3 + CoA + linoelaidic acid (all trans c18:2) -> amp c10h12n5o7p + diphosphate + 6Z,9Z-octadecadienoyl-CoA | cytosol | - | Acsl1 or Acsl3 or Acsbg1 or Acsl4 or Acsl6 or LOC100772169 or Acsbg2 or Acsl5 or LOC100773414 or Slc27a3 | -
Very-Long-Chain 3-Oxoacyl Coenzyme A Synthase | H+ + malonyl coa c24h33n7o19p3s + 6Z,9Z-octadecadienoyl-CoA -> co2 + CoA + 3-oxo-eicosadienoyl coenzyme a | cytosol | - | Elovl5 or Elovl1 or Elovl4 or Elovl3 or Elovl7 or LOC100763438 or Elovl2 | -
Very-Long-Chain 3-Oxoacyl Coenzyme A Reductase | H+ + NADPH + 3-oxo-eicosadienoyl coenzyme a -> NADP+ + 3(s)-hydroxy-3-oxo-eicosadienoyl coenzyme a | cytosol | - | Hsd17b12 | -
Very-Long-Chain (3R)-3-Hydroxyacyl Coenzyme A Dehydratase | 3(s)-hydroxy-3-oxo-eicosadienoyl coenzyme a -> h2o + trans,cis-2,8,11-eicosatrienoyl coenzyme a | cytosol | - | Hacd3 or Higd2a or Hacd1 or Hacd4 or Hacd2 | -
Very-Long-Chain Enoyl Coenzyme A Reductase | H+ + NADPH + trans,cis-2,8,11-eicosatrienoyl coenzyme a -> NADP+ + 8z,11z-eicosadienoyl coenzyme a | cytosol | - | Tecr or Tecrl | -
Long-Chain-Fatty-Acid Coenzyme A Ligase | atp c10h12n5o13p3 + CoA + 8z,11z-eicosadienoic acid <-> amp c10h12n5o7p + diphosphate + 8z,11z-eicosadienoyl coenzyme a | cytosol | - | Acsl4 or Acsbg1 or Acsl3 or Acsbg2 or Slc27a2 or Acsl1 or Acsl6 or Acsl5 | -
Palmitoyl Coenzyme A Hydrolase | h2o + 8z,11z-eicosadienoyl coenzyme a -> H+ + CoA + 8z,11z-eicosadienoic acid | cytosol | - | LOC100753222 or LOC100753824 or Acot7 or Baat or LOC100756541 or Them5 or Them4 or LOC100772859 or LOC100773433 or LOC118238884 | -
HMR 2365 | H+ + o2 + NADPH + 8z,11z-eicosadienoyl coenzyme a -> 2 h2o + NADP+ + 5z,8z,11z-eicosatrienoyl coenzyme a | cytosol | - | Fads2 or Fads1 or Fads3 | -
Long-Chain-Fatty-Acid Coenzyme A Ligase | atp c10h12n5o13p3 + CoA + 5z,8z,11z-eicosatrienoic acid <-> amp c10h12n5o7p + H+ + diphosphate + 5z,8z,11z-eicosatrienoyl coenzyme a | cytosol | - | Acsl4 or Acsbg1 or Acsl3 or Acsbg2 or Slc27a2 or Acsl1 or Acsl6 or Acsl5 | -
Palmitoyl Coenzyme A Hydrolase | h2o + 5z,8z,11z-eicosatrienoyl coenzyme a -> CoA + 5z,8z,11z-eicosatrienoic acid | cytosol | - | LOC100753222 or LOC100753824 or Acot7 or Baat or LOC100756541 or Them5 or Them4 or LOC100772859 or LOC100773433 or LOC118238884 | -
RE3224 | H+ + octadecenoyl-coa (n-c18:1coa) + malonyl coa c24h33n7o19p3s -> co2 + CoA + (11Z)-3-oxoicosa-11-enoyl-CoA | cytosol | - | Elovl4 or LOC100763438 or Elovl5 or Elovl2 | -
RE3227 | H+ + NADPH + (11Z)-3-oxoicosa-11-enoyl-CoA <-> NADP+ + 3(s)-hydroxy-11-cis-eicosenoyl-coa | cytosol | - | - | -
RE3228 | 3(s)-hydroxy-11-cis-eicosenoyl-coa <-> h2o + trans,cis-2,11-eicosadienoyl-coa | cytosol | - | - | -
RE3229 | H+ + NADPH + trans,cis-2,11-eicosadienoyl-coa <-> NADP+ + 11-cis-eicosenoyl-coa | cytosol | - | - | -
Long-Chain-Fatty-Acid Coenzyme A Ligase | atp c10h12n5o13p3 + CoA + 11-cis-eicosenoate <-> amp c10h12n5o7p + diphosphate + 11-cis-eicosenoyl-coa | cytosol | - | Acsl4 or Acsbg1 or Acsl3 or Acsbg2 or Slc27a2 or Acsl1 or Acsl6 or Acsl5 | -

Subsystem: FATTY ACID METABOLISM